One subsystem of Path2Models BMID000000140348, a genome-scale metabolic model of Rickettsia bellii (strain OSU 85-389): 6 reactions and 9 genes.
The model assigns no subsystems; reactions are grouped by the KEGG pathway of their KEGG reaction, so a group may be only a fragment of its pathway. Arrows are two-way because the pipeline did not curate directions.

- H(+) + ADP + phosphate + UDP-N-acetylmuramoyl-L-alanyl-D-glutamate(4-) <-> UDP-N-acetylmuramoyl-L-alaninate(3-) + ATP + D-glutamate in the intracellular. UDP-N-acetylmuramoyl-L-alanine:D-glutamate ligase(ADP-forming) (EC 6.3.2.9), encoded by A1I_02485 or MetaCyc_GH75_468_MONOMER.
- L-glutamate <-> D-glutamate in the intracellular. glutamate racemase (EC 5.1.1.3), no gene assigned.
- H(+) + UDP-N-acetylmuramoyl-L-alaninate(3-) + ADP + phosphate <-> ATP + L-alanine zwitterion + UDP-N-acetyl-alpha-D-muramate in the intracellular. UDP-N-acetylmuramate:L-alanine ligase (ADP-forming) (EC 6.3.2.8), encoded by A1I_03840 or MetaCyc_GH75_723_MONOMER.
- H2O + L-glutamine zwitterion <-> NH4(+) + L-glutamate in the intracellular. L-Glutamine amidohydrolase (EC 1.4.1.13, 1.4.7.1, 3.5.1.2, 3.5.1.38, 4.3.3.6, 6.3.5.4, 6.3.5.5), encoded by A1I_04475 or MetaCyc_GH75_5_MONOMER.
- H2O + NAD(+) + L-glutamate <-> H(+) + NADH(2-) + NH4(+) + 2-oxoglutarate in the intracellular. L-glutamate:NAD+ oxidoreductase (deaminating) (EC 1.4.1.2, 1.4.1.3, 1.4.1.4), encoded by A1I_00710 or A1I_00880 or MetaCyc_GH75_132_MONOMER.
- H2O + NADP(+) + L-glutamate <-> H(+) + NH4(+) + 2-oxoglutarate + NADPH in the intracellular. L-Glutamate:NADP+ oxidoreductase (deaminating) (EC 1.4.1.13, 1.4.1.2, 1.4.1.3, 1.4.1.4), encoded by A1I_00710 or A1I_00880 or MetaCyc_GH75_5_MONOMER.

Genes: A1I_00710, A1I_00880, MetaCyc_GH75_132_MONOMER, A1I_03840, MetaCyc_GH75_723_MONOMER, A1I_02485, MetaCyc_GH75_468_MONOMER, A1I_04475, MetaCyc_GH75_5_MONOMER

Subsystem: D-Glutamine and D-glutamate metabolism